stellatic acid biosynthesis in Mitsuokella multacida DSM 20544
Subsystem of Generated by homology with MetaCyc database (JunGeng/Microbiota-D3), a genome-scale metabolic model of Mitsuokella multacida DSM 20544. It holds 3 reactions and 1 gene.

1. geranyl pyrophosphate synthase;dimethylallyltransferase;geranylpyrophosphate synthase;geranyl diphosphate synthase;dimethylallyltranstransferase, EC 2.5.1.1
   dimethylallyl diphosphate + isopentenyl diphosphate => geranyl diphosphate + diphosphate  (system)
   Genes: WP_040635779.1

2. farnesyl diphosphate synthase;omega,E,E-farnesyl diphosphate synthase;farnesyl pyrophosphate synthase, EC 2.5.1.10
   isopentenyl diphosphate + geranyl diphosphate => (2E,6E)-farnesyl diphosphate + diphosphate  (system)
   Genes: WP_040635779.1

3. geranylgeranyl pyrophosphate synthase;geranylgeranyl diohosphate synthase;geranylgeranyl diphosphate synthase;omega,E,E,E-geranyl-geranyl diphosphate synthase;farnesyltranstransferase;fusicoccadiene synthase, EC 2.5.1.29
   isopentenyl diphosphate + (2E,6E)-farnesyl diphosphate => geranylgeranyl diphosphate + diphosphate  (system)
   Genes: WP_040635779.1